Threonine and Lysine Metabolism in an organism or community that the file does not name
Subsystem of SRR9205841.asm1 (Gibbons-Lab/2021_microbiome_course_data), a genome-scale metabolic model of an organism or community that the file does not name. It holds 18 reactions and 64 genes.
The model file names no subsystems; reactions are grouped by the subsystem or pathway that their identifiers have in BiGG, VMH, KEGG or MetaCyc, so a group may be only a fragment of its pathway.

- Aminoacetone + H+ + NADH <=> 1-Aminopropan-2-ol + NAD+ in the cytosol. Aminopropanol dehydrogenase reversible (EC 1.1.1.75, 2.3.1.37), encoded by k141_541_16.
- L-Aspartate + ATP <=> 4-Phospho-L-aspartate + ADP in the cytosol. Aspartate kinase (EC 2.7.2.4), encoded by k141_193_17 or k141_226_19 or k141_367_10 or k141_397_6 or k141_477_9 or k141_541_23 or k141_551_33.
- L-Aspartate 4-semialdehyde + NADP+ + Phosphate <=> 4-Phospho-L-aspartate + H+ + NADPH in the cytosol. Aspartate-semialdehyde dehydrogenase (EC 1.2.1.11), encoded by k141_31_144 or k141_443_286 or k141_45_67.
- L-Allo-threonine + NADP+ <=> L-2-Amino-3-oxobutanoate + H+ + NADPH in the cytosol. L-allo-threonine dehydrogenase (EC 1.1.1.381), encoded by k141_168_24 or k141_278_67 or k141_279_16.
- L-Homoserine + NADP+ <=> L-Aspartate 4-semialdehyde + H+ + NADPH in the cytosol. Homoserine dehydrogenase (NADPH) (EC 1.1.1.3), encoded by k141_397_6 or k141_477_9 or k141_541_23 or k141_551_33.
- L-Aspartate 4-semialdehyde + Pyruvate => 2,3-Dihydrodipicolinate + 2 H2O + H+ in the cytosol. Dihydrodipicolinate synthase, encoded by k141_200_75 or k141_222_3 or k141_281_91 or k141_424_4.
- 2,3-Dihydrodipicolinate + H+ + NADPH => NADP+ + 2,3,4,5-Tetrahydrodipicolinate in the cytosol. Dihydrodipicolinate reductase (NADPH) (EC 1.3.1.26), encoded by k141_428_53 or k141_84_6 or k141_90_5.
- H2O + Succinyl-CoA + 2,3,4,5-Tetrahydrodipicolinate => CoA + N-Succinyl-2-L-amino-6-oxoheptanedioate in the cytosol. Tetrahydrodipicolinate succinylase (EC 2.3.1.117), encoded by k141_120_36 or k141_226_132 or k141_245_65 or k141_272_59.
- 2-Oxoglutarate + N-Succinyl-LL-2,6-diaminoheptanedioate <=> L-Glutamate + N-Succinyl-2-L-amino-6-oxoheptanedioate in the cytosol. Succinyldiaminopimelate transaminase (EC 2.6.1.17), encoded by k141_222_56 or k141_279_127 or k141_31_210 or k141_361_32 or k141_362_21 or k141_397_23 or k141_443_25 or k141_44_11 or k141_467_145 or k141_492_86 or k141_517_98 or k141_91_360.
- ATP + L-Homoserine => ADP + H+ + O-Phospho-L-homoserine in the cytosol. Homoserine kinase (EC 2.7.1.39), encoded by k141_477_8 or k141_551_34.
- H2O + O-Phospho-L-homoserine => Phosphate + L-Threonine in the cytosol. Threonine synthase (EC 4.2.3.1), encoded by k141_397_8 or k141_477_7 or k141_551_35 or k141_91_394.
- L-Threonine => Acetaldehyde + Glycine in the cytosol. Threonine aldolase (EC 4.1.2.48, 4.1.2.5), encoded by k141_200_1 or k141_209_72 or k141_434_93 or k141_478_181 or k141_498_15.
- H2O + L-Threonine O-3-phosphate => Phosphate + L-Threonine in the periplasm. Phospho-L-threonine phosphatase (periplasmic) (EC 3.1.3), encoded by k141_400_15 or k141_512_13 or k141_532_186.
- H2O + N-Succinyl-LL-2,6-diaminoheptanedioate => LL-2,6-Diaminoheptanedioate + Succinate in the cytosol. Succinyl-diaminopimelate desuccinylase (EC 3.5.1.18), encoded by k141_200_82 or k141_222_10 or k141_91_395.
- LL-2,6-Diaminoheptanedioate <=> Meso-2,6-Diaminoheptanedioate in the cytosol. Diaminopimelate epimerase (EC 5.1.1.7), encoded by k141_103_3 or k141_375_40 or k141_450_102.
- Meso-2,6-Diaminoheptanedioate + H+ => CO2 + L-Lysine in the cytosol. Diaminopimelate decarboxylase (EC 4.1.1.20), encoded by k141_226_18 or k141_486_175 or k141_91_166.
- H+ + L-Lysine => 1,5-Diaminopentane + CO2 in the cytosol. Lysine decarboxylase (EC 4.1.1.18), encoded by k141_120_15 or k141_245_85 or k141_372_65 or k141_400_82.
- L-Allo-threonine => Acetaldehyde + Glycine in the cytosol. L-allo-Threonine Aldolase, encoded by k141_200_1 or k141_209_72 or k141_434_93 or k141_478_181 or k141_498_15.